A KEGG organism pathway
Organism: Blautia liquoris (Prokaryotes > Bacteria > Clostridia > Blautia)
Projected from a reference pathway through KEGG orthologs, so not all of it need apply to this organism.
Only part of this genome's gene assignments is listed here. (part 1 of 2)

Reaction sequence 1
1. L-Aspartate <=> 4-Phospho-L-aspartate. ATP + L-Aspartate <=> ADP + 4-Phospho-L-aspartate (R00480, EC 2.7.2.4). Catalysed by aspartate kinase: INP51_09295.
2. 4-Phospho-L-aspartate <=> L-Aspartate 4-semialdehyde. L-Aspartate 4-semialdehyde + Orthophosphate + NADP+ <=> 4-Phospho-L-aspartate + NADPH + H+ (R02291, EC 1.2.1.11). Catalysed by aspartate-semialdehyde dehydrogenase: asd (INP51_07955).
3. L-Aspartate 4-semialdehyde <=> (2S,4S)-4-Hydroxy-2,3,4,5-tetrahydrodipicolinate. L-Aspartate 4-semialdehyde + Pyruvate <=> (2S,4S)-4-Hydroxy-2,3,4,5-tetrahydrodipicolinate + H2O (R10147, EC 4.3.3.7). Catalysed by 4-hydroxy-tetrahydrodipicolinate synthase: INP51_01410.
4. (2S,4S)-4-Hydroxy-2,3,4,5-tetrahydrodipicolinate <=> 2,3,4,5-Tetrahydrodipicolinate. 2,3,4,5-Tetrahydrodipicolinate + NAD+ + H2O <=> (2S,4S)-4-Hydroxy-2,3,4,5-tetrahydrodipicolinate + NADH + H+ (R04198, EC 1.17.1.8). Catalysed by 4-hydroxy-tetrahydrodipicolinate reductase: INP51_01415. Alternatively: 2,3,4,5-Tetrahydrodipicolinate + NADP+ + H2O <=> (2S,4S)-4-Hydroxy-2,3,4,5-tetrahydrodipicolinate + NADPH + H+ (R04199, EC 1.17.1.8). Catalysed by 4-hydroxy-tetrahydrodipicolinate reductase: INP51_01415.
5. 2,3,4,5-Tetrahydrodipicolinate <=> LL-2,6-Diaminoheptanedioate. LL-2,6-Diaminoheptanedioate + 2-Oxoglutarate <=> 2,3,4,5-Tetrahydrodipicolinate + L-Glutamate + H2O (R07613, EC 2.6.1.83). Catalysed by LL-diaminopimelate aminotransferase: INP51_06790.
6. LL-2,6-Diaminoheptanedioate <=> meso-2,6-Diaminoheptanedioate (R02735, EC 5.1.1.7). Catalysed by diaminopimelate epimerase: INP51_00620.
7. meso-2,6-Diaminoheptanedioate <=> L-Lysine. meso-2,6-Diaminoheptanedioate <=> L-Lysine + CO2 (R00451, EC 4.1.1.20). Catalysed by diaminopimelate decarboxylase: INP51_03480, INP51_11385.

Reaction sequence 2 (genes listed for only part of it)
1. Pyruvate <=> (S)-2-Acetolactate. (S)-2-Acetolactate + CO2 <=> 2 Pyruvate (R00226, EC 2.2.1.6). Catalysed by acetolactate synthase I/II/III large subunit: ilvB (INP51_06175); acetolactate synthase I/III small subunit: ilvN (INP51_06180).
2. (S)-2-Acetolactate <=> 3-Hydroxy-3-methyl-2-oxobutanoic acid (R05071, EC 1.1.1.86). Catalysed by ketol-acid reductoisomerase: ilvC (INP51_06185).
3. 3-Hydroxy-3-methyl-2-oxobutanoic acid <=> (R)-2,3-Dihydroxy-3-methylbutanoate. (R)-2,3-Dihydroxy-3-methylbutanoate + NADP+ <=> 3-Hydroxy-3-methyl-2-oxobutanoic acid + NADPH + H+ (R04440, EC 1.1.1.86). Catalysed by ketol-acid reductoisomerase: ilvC.
  Alternative to steps 2-3: (S)-2-Acetolactate => (R)-2,3-Dihydroxy-3-methylbutanoate. (R)-2,3-Dihydroxy-3-methylbutanoate + NADP+ <=> (S)-2-Acetolactate + NADPH + H+ (R04439, EC 1.1.1.86). Catalysed by ketol-acid reductoisomerase: ilvC.
4. (R)-2,3-Dihydroxy-3-methylbutanoate <=> 3-Methyl-2-oxobutanoic acid. (R)-2,3-Dihydroxy-3-methylbutanoate <=> 3-Methyl-2-oxobutanoic acid + H2O (R04441, EC 4.2.1.9). Catalysed by dihydroxy-acid dehydratase: INP51_05330.
5. 3-Methyl-2-oxobutanoic acid <=> L-Valine. Reaction R01214.
6. New starting compound: 2-Oxobutanoate <=> (S)-2-Aceto-2-hydroxybutanoate. Pyruvate + 2-Oxobutanoate <=> (S)-2-Aceto-2-hydroxybutanoate + CO2 (R08648, EC 2.2.1.6). Catalysed by acetolactate synthase I/II/III large subunit: ilvB; acetolactate synthase I/III small subunit: ilvN.
7. (S)-2-Aceto-2-hydroxybutanoate <=> (R)-3-Hydroxy-3-methyl-2-oxopentanoate (R05069, EC 1.1.1.86). Catalysed by ketol-acid reductoisomerase: ilvC.
8. (R)-3-Hydroxy-3-methyl-2-oxopentanoate <=> (R)-2,3-Dihydroxy-3-methylpentanoate. (R)-2,3-Dihydroxy-3-methylpentanoate + NADP+ <=> (R)-3-Hydroxy-3-methyl-2-oxopentanoate + NADPH + H+ (R05068, EC 1.1.1.86). Catalysed by ketol-acid reductoisomerase: ilvC.
9. (R)-2,3-Dihydroxy-3-methylpentanoate <=> (S)-3-Methyl-2-oxopentanoic acid. (R)-2,3-Dihydroxy-3-methylpentanoate <=> (S)-3-Methyl-2-oxopentanoic acid + H2O (R05070, EC 4.2.1.9). Catalysed by dihydroxy-acid dehydratase: INP51_05330.
10. (S)-3-Methyl-2-oxopentanoic acid <=> L-Isoleucine. Reaction R02199.

Reaction sequence 3 (genes listed for only part of it)
1. 5-Phospho-alpha-D-ribose 1-diphosphate <=> 1-(5-Phospho-D-ribosyl)-ATP. 1-(5-Phospho-D-ribosyl)-ATP + Diphosphate <=> ATP + 5-Phospho-alpha-D-ribose 1-diphosphate (R01071, EC 2.4.2.17). Catalysed by ATP phosphoribosyltransferase: INP51_02575.
2. 1-(5-Phospho-D-ribosyl)-ATP <=> Phosphoribosyl-AMP. Reaction R04035.
3. Phosphoribosyl-AMP <=> 5-(5-Phospho-D-ribosylaminoformimino)-1-(5-phosphoribosyl)-imidazole-4-carboxamide. Reaction R04037.
4. 5-(5-Phospho-D-ribosylaminoformimino)-1-(5-phosphoribosyl)-imidazole-4-carboxamide <=> N-(5'-Phospho-D-1'-ribulosylformimino)-5-amino-1-(5''-phospho-D-ribosyl)-4-imidazolecarboxamide (R04640, EC 5.3.1.16). Catalysed by phosphoribosylformimino-5-aminoimidazole carboxamide ribotide isomerase: hisA (INP51_02600).
5. N-(5'-Phospho-D-1'-ribulosylformimino)-5-amino-1-(5''-phospho-D-ribosyl)-4-imidazolecarboxamide <=> D-erythro-1-(Imidazol-4-yl)glycerol 3-phosphate. N-(5'-Phospho-D-1'-ribulosylformimino)-5-amino-1-(5''-phospho-D-ribosyl)-4-imidazolecarboxamide + L-Glutamine <=> D-erythro-1-(Imidazol-4-yl)glycerol 3-phosphate + 1-(5'-Phosphoribosyl)-5-amino-4-imidazolecarboxamide + L-Glutamate (R04558, EC 4.3.2.10). Catalysed by imidazole glycerol-phosphate synthase subunit HisF: hisF (INP51_02605); imidazole glycerol-phosphate synthase subunit HisH: hisH (INP51_02595).
6. D-erythro-1-(Imidazol-4-yl)glycerol 3-phosphate <=> 3-(Imidazol-4-yl)-2-oxopropyl phosphate. D-erythro-1-(Imidazol-4-yl)glycerol 3-phosphate <=> 3-(Imidazol-4-yl)-2-oxopropyl phosphate + H2O (R03457, EC 4.2.1.19). Catalysed by imidazoleglycerol-phosphate dehydratase: hisB (INP51_02590).
7. 3-(Imidazol-4-yl)-2-oxopropyl phosphate <=> L-Histidinol phosphate. Reaction R03243.
8. L-Histidinol phosphate <=> L-Histidinol. Reaction R03013.
9. L-Histidinol <=> L-Histidinal. L-Histidinol + NAD+ <=> L-Histidinal + NADH + H+ (R03012, EC 1.1.1.23). Catalysed by histidinol dehydrogenase: hisD (INP51_02580).
10. L-Histidinal <=> L-Histidine. L-Histidinal + H2O + NAD+ <=> L-Histidine + NADH + H+ (R01163, EC 1.1.1.23). Catalysed by histidinol dehydrogenase: hisD.

Reaction sequence 4 (genes listed for only part of it)
1. Chorismate <=> Anthranilate. Chorismate + Ammonia <=> Anthranilate + Pyruvate + H2O (R00985, EC 4.1.3.27). Catalysed by anthranilate synthase component II: INP51_05285. Alternatively: Chorismate + L-Glutamine <=> Anthranilate + Pyruvate + L-Glutamate (R00986, EC 4.1.3.27). Catalysed by anthranilate synthase component II: INP51_05285.
2. Anthranilate <=> N-(5-Phospho-D-ribosyl)anthranilate. N-(5-Phospho-D-ribosyl)anthranilate + Diphosphate <=> Anthranilate + 5-Phospho-alpha-D-ribose 1-diphosphate (R01073, EC 2.4.2.18). Catalysed by anthranilate phosphoribosyltransferase: trpD (INP51_05290).
3. N-(5-Phospho-D-ribosyl)anthranilate <=> 1-(2-Carboxyphenylamino)-1-deoxy-D-ribulose 5-phosphate. Reaction R03509.
4. 1-(2-Carboxyphenylamino)-1-deoxy-D-ribulose 5-phosphate <=> Indoleglycerol phosphate. 1-(2-Carboxyphenylamino)-1-deoxy-D-ribulose 5-phosphate <=> Indoleglycerol phosphate + CO2 + H2O (R03508, EC 4.1.1.48). Catalysed by indole-3-glycerol phosphate synthase: trpC (INP51_05295).
5. Indoleglycerol phosphate <=> L-Tryptophan. L-Serine + Indoleglycerol phosphate <=> L-Tryptophan + D-Glyceraldehyde 3-phosphate + H2O (R02722, EC 4.2.1.20). Catalysed by tryptophan synthase beta chain: trpB (INP51_05305).

Reaction sequence 5
1. D-Glucose 1-phosphate <=> dTDP-glucose. dTTP + D-Glucose 1-phosphate <=> Diphosphate + dTDP-glucose (R02328, EC 2.7.7.24). Catalysed by glucose-1-phosphate thymidylyltransferase: rfbA (INP51_03790), INP51_14930.
2. dTDP-glucose <=> dTDP-4-oxo-6-deoxy-D-glucose. dTDP-glucose <=> dTDP-4-oxo-6-deoxy-D-glucose + H2O (R06513, EC 4.2.1.46). Catalysed by dTDP-glucose 4,6-dehydratase: rfbB (INP51_03785), INP51_12730.
3. dTDP-4-oxo-6-deoxy-D-glucose <=> dTDP-4-dehydro-beta-L-rhamnose (R06514, EC 5.1.3.13). Catalysed by dTDP-4-dehydrorhamnose 3,5-epimerase: rfbC (INP51_03795).
4. dTDP-4-dehydro-beta-L-rhamnose <=> dTDP-L-rhamnose. dTDP-L-rhamnose + NADP+ <=> dTDP-4-dehydro-beta-L-rhamnose + NADPH + H+ (R02777, EC 1.1.1.133). Catalysed by dTDP-4-dehydrorhamnose reductase: INP51_01165, rfbD (INP51_03860).

Reaction sequence 6 (genes listed for only part of it)
1. 3-Methyl-2-oxobutanoic acid + Acetyl-CoA <=> alpha-Isopropylmalate. Reaction R01213.
2. alpha-Isopropylmalate <=> (2R,3S)-3-Isopropylmalate. alpha-Isopropylmalate <=> 2-Isopropylmaleate + H2O (R03968, EC 4.2.1.33). Catalysed by 3-isopropylmalate/(R)-2-methylmalate dehydratase large subunit: leuC (INP51_10215); 3-isopropylmalate/(R)-2-methylmalate dehydratase small subunit: leuD (INP51_10210). Then: (2R,3S)-3-Isopropylmalate <=> 2-Isopropylmaleate + H2O (R04001, EC 4.2.1.33). Catalysed by 3-isopropylmalate/(R)-2-methylmalate dehydratase large subunit: leuC; 3-isopropylmalate/(R)-2-methylmalate dehydratase small subunit: leuD.
3. (2R,3S)-3-Isopropylmalate => 4-Methyl-2-oxopentanoate. (2R,3S)-3-Isopropylmalate + NAD+ <=> (2S)-2-Isopropyl-3-oxosuccinate + NADH + H+ (R04426, EC 1.1.1.85). Catalysed by 3-isopropylmalate dehydrogenase: leuB (INP51_10220). Then: 4-Methyl-2-oxopentanoate + CO2 <=> (2S)-2-Isopropyl-3-oxosuccinate (R01652). Non-enzymatic.

Reaction sequence 7
1. L-Serine <=> O-Acetyl-L-serine. L-Serine + Acetyl-CoA <=> O-Acetyl-L-serine + CoA (R00586, EC 2.3.1.30). Catalysed by serine O-acetyltransferase: cysE (INP51_09645).
2. O-Acetyl-L-serine + Hydrogen sulfide <=> L-Cysteine. O-Acetyl-L-serine + Hydrogen sulfide <=> L-Cysteine + Acetate (R00897, EC 2.5.1.47). Catalysed by cysteine synthase: cysK (INP51_09855).

Reaction sequence 8 (genes listed for only part of it)
1. D-Glyceraldehyde 3-phosphate + Pyruvate <=> 1-Deoxy-D-xylulose 5-phosphate. Pyruvate + D-Glyceraldehyde 3-phosphate <=> 1-Deoxy-D-xylulose 5-phosphate + CO2 (R05636, EC 2.2.1.7). Catalysed by 1-deoxy-D-xylulose-5-phosphate synthase: INP51_03605.
2. 1-Deoxy-D-xylulose 5-phosphate <=> 2-C-Methyl-D-erythritol 4-phosphate. 2-C-Methyl-D-erythritol 4-phosphate + NADP+ <=> 1-Deoxy-D-xylulose 5-phosphate + NADPH + H+ (R05688, EC 1.1.1.267). Catalysed by 1-deoxy-D-xylulose-5-phosphate reductoisomerase: INP51_09265.
3. 2-C-Methyl-D-erythritol 4-phosphate <=> 4-(Cytidine 5'-diphospho)-2-C-methyl-D-erythritol. 2-C-Methyl-D-erythritol 4-phosphate + CTP <=> 4-(Cytidine 5'-diphospho)-2-C-methyl-D-erythritol + Diphosphate (R05633, EC 2.7.7.60). Catalysed by 2-C-methyl-D-erythritol 4-phosphate cytidylyltransferase: ispD (INP51_13815).
4. 4-(Cytidine 5'-diphospho)-2-C-methyl-D-erythritol <=> 2-Phospho-4-(cytidine 5'-diphospho)-2-C-methyl-D-erythritol. 4-(Cytidine 5'-diphospho)-2-C-methyl-D-erythritol + ATP <=> 2-Phospho-4-(cytidine 5'-diphospho)-2-C-methyl-D-erythritol + ADP (R05634, EC 2.7.1.148). Catalysed by 4-diphosphocytidyl-2-C-methyl-D-erythritol kinase: INP51_01545.
5. 2-Phospho-4-(cytidine 5'-diphospho)-2-C-methyl-D-erythritol <=> 2-C-Methyl-D-erythritol 2,4-cyclodiphosphate. 2-Phospho-4-(cytidine 5'-diphospho)-2-C-methyl-D-erythritol <=> 2-C-Methyl-D-erythritol 2,4-cyclodiphosphate + CMP (R05637, EC 4.6.1.12). Catalysed by 2-C-methyl-D-erythritol 2,4-cyclodiphosphate synthase: INP51_09655.
6. 2-C-Methyl-D-erythritol 2,4-cyclodiphosphate <=> 1-Hydroxy-2-methyl-2-butenyl 4-diphosphate. 2-C-Methyl-D-erythritol 2,4-cyclodiphosphate + 2 Reduced ferredoxin <=> 1-Hydroxy-2-methyl-2-butenyl 4-diphosphate + H2O + 2 Oxidized ferredoxin (R08689, EC 1.17.7.1). Catalysed by (E)-4-hydroxy-3-methylbut-2-enyl-diphosphate synthase: ispG (INP51_13480). Alternatively: 1-Hydroxy-2-methyl-2-butenyl 4-diphosphate + H2O + Oxidized flavodoxin <=> 2-C-Methyl-D-erythritol 2,4-cyclodiphosphate + Reduced flavodoxin (R10859, EC 1.17.7.3). Catalysed by (E)-4-hydroxy-3-methylbut-2-enyl-diphosphate synthase: ispG.
7. 1-Hydroxy-2-methyl-2-butenyl 4-diphosphate <=> Isopentenyl diphosphate. Reaction R05884.
8. Isopentenyl diphosphate <=> Dimethylallyl diphosphate. Reaction R01123.

Reaction sequence 9 (genes listed for only part of it)
1. L-Glutamate <=> L-Glutamyl-tRNA(Glu). Reaction R05578.
2. L-Glutamyl-tRNA(Glu) <=> (S)-4-Amino-5-oxopentanoate. L-Glutamyl-tRNA(Glu) + NADPH + H+ <=> (S)-4-Amino-5-oxopentanoate + tRNA(Glu) + NADP+ (R04109, EC 1.2.1.70). Catalysed by glutamyl-tRNA reductase: hemA (INP51_03240).
3. (S)-4-Amino-5-oxopentanoate <=> 5-Aminolevulinate. 5-Aminolevulinate <=> (S)-4-Amino-5-oxopentanoate (R02272, EC 5.4.3.8). Catalysed by glutamate-1-semialdehyde 2,1-aminomutase: hemL (INP51_03265).
4. 5-Aminolevulinate <=> Porphobilinogen. 2 5-Aminolevulinate <=> Porphobilinogen + 2 H2O (R00036, EC 4.2.1.24). Catalysed by porphobilinogen synthase: hemB (INP51_03260).
5. Porphobilinogen <=> Hydroxymethylbilane. 4 Porphobilinogen + H2O <=> Hydroxymethylbilane + 4 Ammonia (R00084, EC 2.5.1.61). Catalysed by hydroxymethylbilane synthase: hemC (INP51_03250).
6. Hydroxymethylbilane <=> Uroporphyrinogen III. Hydroxymethylbilane <=> Uroporphyrinogen III + H2O (R03165, EC 4.2.1.75). Catalysed by uroporphyrinogen III methyltransferase / synthase: cobA (INP51_03255).
7. Uroporphyrinogen III <=> Coproporphyrinogen III. Uroporphyrinogen III <=> Coproporphyrinogen III + 4 CO2 (R03197, EC 4.1.1.37). Catalysed by uroporphyrinogen decarboxylase: INP51_11510.
8. Coproporphyrinogen III <=> Protoporphyrinogen IX. Reaction R03220 or R06895.
9. Protoporphyrinogen IX => Protoporphyrin. Reaction R03222 or R09489 or R12605.
10. Protoporphyrin <=> Heme. Reaction R00310.

Reaction sequence 10 (genes listed for only part of it)
1. L-Aspartate <=> 4-Phospho-L-aspartate. Reaction R00480 (INP51_09295), as in step 1 of reaction sequence 1.
2. 4-Phospho-L-aspartate <=> L-Aspartate 4-semialdehyde. Reaction R02291 (asd), as in step 2 of reaction sequence 1.
3. L-Aspartate 4-semialdehyde <=> L-Homoserine. L-Homoserine + NAD+ <=> L-Aspartate 4-semialdehyde + NADH + H+ (R01773, EC 1.1.1.3). Catalysed by homoserine dehydrogenase: INP51_01460. Alternatively: L-Homoserine + NADP+ <=> L-Aspartate 4-semialdehyde + NADPH + H+ (R01775, EC 1.1.1.3). Catalysed by homoserine dehydrogenase: INP51_01460.
4. L-Homoserine <=> O-Phospho-L-homoserine. Reaction R01771.
5. O-Phospho-L-homoserine <=> L-Threonine. Reaction R01466.

Reaction sequence 11 (genes listed for only part of it)
1. D-Glucose 1-phosphate <=> ADP-glucose. ATP + D-Glucose 1-phosphate <=> Diphosphate + ADP-glucose (R00948, EC 2.7.7.27). Catalysed by glucose-1-phosphate adenylyltransferase: glgD (INP51_14130), INP51_14135.
2. ADP-glucose <=> Amylose. ADP-glucose + Amylose <=> ADP + Amylose (R02421, EC 2.4.1.21). Catalysed by starch synthase: glgA (INP51_03640).
3. Amylose <=> Starch (R02110, EC 2.4.1.18). Catalysed by 1,4-alpha-glucan branching enzyme: glgB (INP51_15620).
4. Starch <=> Maltodextrin. Starch + n H2O <=> (n+1) Maltodextrin (R11261, EC 3.2.1.68). Catalysed by isoamylase: INP51_09320.
5. Maltodextrin <=> 1-alpha-D-[(1->4)-alpha-D-Glucosyl](n-1)-alpha-D-glucopyranoside. Reaction R01824.
6. 1-alpha-D-[(1->4)-alpha-D-Glucosyl](n-1)-alpha-D-glucopyranoside <=> alpha,alpha-Trehalose. Reaction R11256.

Reaction sequence 12
1. Dimethylallyl diphosphate + Isopentenyl diphosphate <=> Geranyl diphosphate. Dimethylallyl diphosphate + Isopentenyl diphosphate <=> Diphosphate + Geranyl diphosphate (R01658, EC 2.5.1.1). Catalysed by geranylgeranyl diphosphate synthase, type II: INP51_03600.
2. Geranyl diphosphate + Isopentenyl diphosphate <=> trans,trans-Farnesyl diphosphate. Geranyl diphosphate + Isopentenyl diphosphate <=> Diphosphate + trans,trans-Farnesyl diphosphate (R02003, EC 2.5.1.10). Catalysed by geranylgeranyl diphosphate synthase, type II: INP51_03600.
3. trans,trans-Farnesyl diphosphate + Isopentenyl diphosphate <=> Geranylgeranyl diphosphate. trans,trans-Farnesyl diphosphate + Isopentenyl diphosphate <=> Diphosphate + Geranylgeranyl diphosphate (R02061, EC 2.5.1.29). Catalysed by geranylgeranyl diphosphate synthase, type II: INP51_03600.

Further reactions
  Isochorismate <=> 2-Succinyl-5-enolpyruvyl-6-hydroxy-3-cyclohexene-1-carboxylate. Isochorismate + 2-Oxoglutarate <=> 2-Succinyl-5-enolpyruvyl-6-hydroxy-3-cyclohexene-1-carboxylate + CO2 (R08165, EC 2.2.1.9). Catalysed by 2-succinyl-5-enolpyruvyl-6-hydroxy-3-cyclohexene-1-carboxylate synthase: menD (INP51_12865).
  Hydroxypyruvate <=> D-Glycerate. D-Glycerate + NAD+ <=> Hydroxypyruvate + NADH + H+ (R01388, EC 1.1.1.29). Catalysed by glycerate dehydrogenase: INP51_10425.
  Glycine <=> Ammonia. Glycine + Tetrahydrofolate + NAD+ <=> 5,10-Methylenetetrahydrofolate + Ammonia + CO2 + NADH + H+ (R01221, EC 1.4.1.27). Catalysed by glycine cleavage system P protein (glycine dehydrogenase) subunit 1: gcvPA (INP51_10255); glycine cleavage system P protein (glycine dehydrogenase) subunit 2: gcvPB (INP51_10250); dihydrolipoyl dehydrogenase: lpdA (INP51_10240); glycine cleavage system T protein (aminomethyltransferase): gcvT (INP51_10265); glycine cleavage system H protein: gcvH (INP51_10260).
  Riboflavin <=> FMN. ATP + Riboflavin <=> ADP + FMN (R00549, EC 2.7.1.26). Catalysed by riboflavin kinase / FMN adenylyltransferase: INP51_09715.
  FMN <=> FAD. ATP + FMN <=> Diphosphate + FAD (R00161, EC 2.7.7.2). Catalysed by riboflavin kinase / FMN adenylyltransferase: INP51_09715.
  3,4-Dihydroxy-L-phenylalanine <=> 4,5-seco-Dopa. 3,4-Dihydroxy-L-phenylalanine + Oxygen <=> 4,5-seco-Dopa (R08836, EC 1.13.11.-). Catalysed by 4,5-DOPA dioxygenase extradiol: ygiD (INP51_05025).
  Uroporphyrinogen III <=> Precorrin 2. 2 S-Adenosyl-L-methionine + Uroporphyrinogen III <=> 2 S-Adenosyl-L-homocysteine + Precorrin 2 (R03194, EC 2.1.1.107). Catalysed by uroporphyrinogen III methyltransferase / synthase: cobA.

Name of this pathway: Biosynthesis of secondary metabolites - Blautia liquoris
KEGG pathway bliq01110
Class: Pathway map
